Xylene degradation - Pseudomonas aeruginosa LESB58
KEGG pathway pag00622
Organism: Pseudomonas aeruginosa LESB58 (Prokaryotes > Bacteria > other Gammaproteobacteria > Pseudomonas)
Genes are placed on KEGG's reference pathway by orthology. The organism may not use every step.
Class: Metabolism > Xenobiotics biodegradation and metabolism

[Benzoate degradation, benzoate => catechol / methylbenzoate => methylcatechol (module M00551, complete in this genome)]
(1) Benzoate => (1R,6S)-1,6-Dihydroxycyclohexa-2,4-diene-1-carboxylate. Benzoate + NADH + H+ + Oxygen <=> (1R,6S)-1,6-Dihydroxycyclohexa-2,4-diene-1-carboxylate + NAD+ (R05621, EC 1.14.12.10). Catalysed by benzoate/toluate 1,2-dioxygenase subunit alpha: xylX (PLES_27771); benzoate/toluate 1,2-dioxygenase subunit beta: xylY (PLES_27781); benzoate/toluate 1,2-dioxygenase reductase component: xylZ (PLES_27791).
(2) (1R,6S)-1,6-Dihydroxycyclohexa-2,4-diene-1-carboxylate => Catechol. (1R,6S)-1,6-Dihydroxycyclohexa-2,4-diene-1-carboxylate + NAD+ <=> Catechol + NADH + CO2 + H+ (R00813, EC 1.3.1.25). Catalysed by dihydroxycyclohexadiene carboxylate dehydrogenase: xylL (PLES_27801).
(3) New starting compound: Toluate => cis-1,2-Dihydroxy-4-methylcyclohexa-3,5-diene-1-carboxylate. Toluate + Oxygen + NADH + H+ <=> cis-1,2-Dihydroxy-4-methylcyclohexa-3,5-diene-1-carboxylate + NAD+ (R05290, EC 1.14.12.-). Catalysed by benzoate/toluate 1,2-dioxygenase subunit alpha: xylX; benzoate/toluate 1,2-dioxygenase subunit beta: xylY; benzoate/toluate 1,2-dioxygenase reductase component: xylZ.
(4) cis-1,2-Dihydroxy-4-methylcyclohexa-3,5-diene-1-carboxylate => 4-Methylcatechol. cis-1,2-Dihydroxy-4-methylcyclohexa-3,5-diene-1-carboxylate + NAD+ <=> 4-Methylcatechol + CO2 + NADH + H+ (R05292, EC 1.3.1.67). Catalysed by dihydroxycyclohexadiene carboxylate dehydrogenase: xylL.
(5) New starting compound: o-Toluate => 1,2-Dihydroxy-6-methylcyclohexa-3,5-dienecarboxylate. o-Toluate + Oxygen + NADH + H+ <=> 1,2-Dihydroxy-6-methylcyclohexa-3,5-dienecarboxylate + NAD+ (R05428, EC 1.14.12.-). Catalysed by benzoate/toluate 1,2-dioxygenase subunit alpha: xylX; benzoate/toluate 1,2-dioxygenase subunit beta: xylY; benzoate/toluate 1,2-dioxygenase reductase component: xylZ.
(6) 1,2-Dihydroxy-6-methylcyclohexa-3,5-dienecarboxylate => 2,3-Dihydroxytoluene. 1,2-Dihydroxy-6-methylcyclohexa-3,5-dienecarboxylate + NAD+ <=> 2,3-Dihydroxytoluene + NADH + CO2 + H+ (R05314, EC 1.3.1.68). Catalysed by dihydroxycyclohexadiene carboxylate dehydrogenase: xylL.
(7) New starting compound: m-Methylbenzoate => 1,6-Dihydroxy-5-methylcyclohexa-2,4-dienecarboxylate. m-Methylbenzoate + NADH + Oxygen + H+ <=> 1,6-Dihydroxy-5-methylcyclohexa-2,4-dienecarboxylate + NAD+ (R05665, EC 1.14.12.-). Catalysed by benzoate/toluate 1,2-dioxygenase subunit alpha: xylX; benzoate/toluate 1,2-dioxygenase subunit beta: xylY; benzoate/toluate 1,2-dioxygenase reductase component: xylZ.
(8) 1,6-Dihydroxy-5-methylcyclohexa-2,4-dienecarboxylate => 2,3-Dihydroxytoluene. 1,6-Dihydroxy-5-methylcyclohexa-2,4-dienecarboxylate + NAD+ <=> 2,3-Dihydroxytoluene + CO2 + NADH + H+ (R05309, EC 1.3.1.-). Catalysed by dihydroxycyclohexadiene carboxylate dehydrogenase: xylL.

[Further reactions]
p-Cumate => cis-2,3-Dihydroxy-2,3-dihydro-p-cumate. p-Cumate + Oxygen + NADH + H+ <=> cis-2,3-Dihydroxy-2,3-dihydro-p-cumate + NAD+ (R05247, EC 1.14.12.25). Catalysed by p-cumate 2,3-dioxygenase subunit alpha: PLES_32381; p-cumate 2,3-dioxygenase subunit beta: PLES_32361.
Toluate => cis-1,2-Dihydroxy-4-methylcyclohexa-3,5-diene-1-carboxylate. Toluate + Oxygen + NADPH + H+ <=> cis-1,2-Dihydroxy-4-methylcyclohexa-3,5-diene-1-carboxylate + NADP+ (R05291, EC 1.14.12.-). Catalysed by benzoate/toluate 1,2-dioxygenase subunit alpha: xylX; benzoate/toluate 1,2-dioxygenase subunit beta: xylY; benzoate/toluate 1,2-dioxygenase reductase component: xylZ.
cis-1,2-Dihydroxy-4-methylcyclohexa-3,5-diene-1-carboxylate => 4-Methylcatechol. cis-1,2-Dihydroxy-4-methylcyclohexa-3,5-diene-1-carboxylate + NADP+ <=> 4-Methylcatechol + CO2 + NADPH + H+ (R05293, EC 1.3.1.67). Catalysed by dihydroxycyclohexadiene carboxylate dehydrogenase: xylL.

[Compounds on the reference map, across all species]
Pyruvate; Acetyl-CoA; Acetaldehyde; Propanoyl-CoA; Propanal; 2-Hydroxy-2,4-pentadienoate; Toluate; 2,3-Dihydroxytoluene; 4-Hydroxy-2-oxopentanoate; 2-Hydroxy-6-keto-2,4-heptadienoate; p-Cymene; p-Cumic alcohol; 4-Isopropylbenzaldehyde; p-Cumate; cis-2,3-Dihydroxy-2,3-dihydro-p-cumate; 2,3-Dihydroxy-p-cumate; 2-Hydroxy-3-carboxy-6-oxo-7-methylocta-2,4-dienoate; 2-Hydroxy-6-oxo-7-methylocta-2,4-dienoate; 1,6-Dihydroxy-5-methylcyclohexa-2,4-dienecarboxylate; cis-1,2-Dihydroxy-4-methylcyclohexa-3,5-diene-1-carboxylate; 4-Methylcatechol; 1,2-Dihydroxy-6-methylcyclohexa-3,5-dienecarboxylate; p-Xylene; 4-Methylbenzyl alcohol; p-Tolualdehyde; 2-Hydroxy-5-methyl-cis,cis-muconic semialdehyde; 4-Hydroxy-2-oxohexanoic acid; m-Xylene; 3-Methylbenzaldehyde; m-Methylbenzoate; o-Xylene; 2-Methylbenzyl alcohol; 2-Methylbenzaldehyde; o-Toluate; 3-Methylbenzyl alcohol; 2-Hydroxy-5-methyl-cis,cis-muconate; 2-Oxo-5-methyl-cis-muconate; 2-Hydroxy-cis-hex-2,4-dienoate

[Modules complete in this genome]
Benzoate degradation, benzoate => catechol / methylbenzoate => methylcatechol (M00551)

[Related pathways]
Glycolysis / Gluconeogenesis; Citrate cycle (TCA cycle); Toluene degradation; Propanoate metabolism
